One subsystem of SRR9219937.asm1 (Gibbons-Lab/2021_microbiome_course_data), a genome-scale metabolic model of an organism or community that the file does not name: 7 reactions and 12 genes.
The model file names no subsystems; reactions are grouped by the subsystem or pathway that their identifiers have in BiGG, VMH, KEGG or MetaCyc, so a group may be only a fragment of its pathway.

reaction | equation | compartment | EC | gene rule | PMID
1,3-propanediol dehydrogenase | 3-Hydroxypropanal + H+ + NADH ⇌ 1,3-Propanediol + NAD+ | cytosol | 1.1.1.202 | k141_14_31 | -
Glycerol-3-phosphate dehydrogenase (FAD) | FAD + Glycerol 3-phosphate ⇌ Dihydroxyacetone phosphate + FADH2 | cytosol | 1.1.5.3, 1.1.99.5 | k141_53_2 | -
Isobutyryl-CoA mutase | Butanoyl-CoA ⇌ Isobutyryl-CoA | cytosol | 5.4.99.13 | k141_194_54 | -
Inositol 2-dehydrogenase | Myo-Inositol + NAD+ → 2-Inosose + H+ + NADH | cytosol | 1.1.1.18 | k141_191_32 | -
3-oxoacid CoA-transferase (Succinyl-CoA: acetoacetate) | Acetoacetate + Succinyl-CoA ⇌ Acetoacetyl-CoA + Succinate | cytosol | 2.8.3.5 | k141_194_58 or (k141_118_122 and k141_118_123) | -
Fumarate reductase / succinate dehydrogenase (irreversible) (periplasmic, membrane potential dissipating) | 2 H+ [periplasm] + Menaquinone 8 [cytosol] + Succinate [cytosol] → Fumarate [cytosol] + 2 H+ [cytosol] + Menaquinol 8 [cytosol] | several | - | k141_77_20 | -
Pyruvate,phosphate dikinase. | ATP + Phosphate + Pyruvate → AMP + H+ + Phosphoenolpyruvate + Diphosphate | cytosol | 2.7.9.1 | k141_176_10 or k141_180_95 or k141_217_26 or k141_86_17 | -

Subsystem: Central Metabolism